One subsystem of Lactobacillus oryzae JCM 18671 (Tjmoutinho/Lactobacillus), a genome-scale metabolic model of Secundilactobacillus oryzae JCM 18671: 6 reactions and 5 genes.
The model file names no subsystems; reactions are grouped by the subsystem or pathway that their identifiers have in BiGG, VMH, KEGG or MetaCyc, so a group may be only a fragment of its pathway.

- NAD + Glycerate <-> NADH + H+ + Tartronate semialdehyde in the cytosol. (R)-Glycerate:NAD+ oxidoreductase (EC 1.1.1.60), encoded by 1291743_._3_._peg_._749 or 1291743_._3_._peg_._749.
- NADP + Glycerate <-> NADPH + H+ + Tartronate semialdehyde in the cytosol. (R)-Glycerate:NADP+ oxidoreductase (EC 1.1.1.60), encoded by 1291743_._3_._peg_._749 or 1291743_._3_._peg_._749.
- NADP + Glycolate <-> NADPH + Glyoxalate + H+ in the cytosol. Glycolate:NADP+ oxidoreductase (EC 1.1.1.26, 1.1.1.79), encoded by 1291743_._3_._peg_._139 and 1291743_._3_._peg_._139.
- NAD + Glycolate <-> NADH + Glyoxalate + H+ in the cytosol. Glycolate:NAD+ oxidoreductase (EC 1.1.1.26, 1.1.1.29, 1.1.99.14), encoded by (1291743_._3_._peg_._139 and 1291743_._3_._peg_._139) or 1291743_._3_._peg_._139.
- 4-Hydroxy-2-oxoglutarate <-> Pyruvate + Glyoxalate in the cytosol. 4-hydroxy-2-oxoglutarate glyoxylate-lyase (pyruvate-forming) (EC 4.1.3.16, 4.1.3.42), encoded by (1291743_._3_._peg_._1731 and 1291743_._3_._peg_._1731) or 1291743_._3_._peg_._1731.
- H+ + Hydroxypyruvate <-> CO2 + Glycolaldehyde in the cytosol. hydroxypyruvate carboxy-lyase (glycolaldehyde-forming) (EC 4.1.1.40), encoded by 1291743_._3_._peg_._1002 or 1291743_._3_._peg_._1003.

Genes: 1291743_._3_._peg_._749, 1291743_._3_._peg_._139, 1291743_._3_._peg_._1731, 1291743_._3_._peg_._1002, 1291743_._3_._peg_._1003

Subsystem: Glyoxylate and dicarboxylate metabolism